iCW773_psilocybin (27410/group-assignment-2021-Group-13-Psilocybin-production-in-Corynebacterium-glutamicum): Valine, leucine, and isoleucine metabolism
Organism: Corynebacterium glutamicum ATCC 13032
15 reactions and 11 genes.
The model file names no subsystems; reactions are grouped by the subsystem or pathway that their identifiers have in BiGG, VMH, KEGG or MetaCyc, so a group may be only a fragment of its pathway.

- H+ + 2 Pyruvate → (S)-2-Acetolactate + CO2 in the cytosol. acetolactate synthase (EC 2.2.1.6), encoded by cg1435 and cg1436.
- (S)-2-Acetolactate + H+ + NADPH → (R)-2,3 Dihydroxy-3 Methylbutanoate + NADP+ in the cytosol. ketoL_acid reductoisomerase (2,3_Dihydroxy-3_Methylbutanoate) (EC 1.1.1.383, 1.1.1.86), encoded by cg1437.
- (R)-2,3 Dihydroxy-3 Methylbutanoate → 3 MethyL 2-oxobutanoate + H2O in the cytosol. dihydroxy-acid dehydratase (2,3_Dihydroxy-3_Methylbutanoate) (EC 4.2.1.9), encoded by cg1432.
- 3 MethyL 2-oxobutanoate + AcetyL_CoA + H2O → 3-Carboxy-3-hydroxy-4_Methylpentanoate + CoA + H+ in the cytosol. 2-isopropylmalate synthase (EC 2.3.3.13), encoded by cg0303.
- 3-Carboxy-3-hydroxy-4_Methylpentanoate → 2-Isopropylmaleate + H2O in the cytosol. 2-isopropylmalate hydratase (EC 4.2.1.33), encoded by cg1487 and cg1488.
- 2-Isopropylmaleate + H2O → 3-Carboxy-2-hydroxy-4_Methylpentanoate in the cytosol. 3-isopropylmalate dehydratase (EC 4.2.1.33), encoded by cg1487 and cg1488.
- 3-Carboxy-2-hydroxy-4_Methylpentanoate + NAD+ → 3-Carboxy-4 MethyL 2-oxopentanoate + H+ + NADH in the cytosol. 3-isopropylmalate dehydrogenase (EC 1.1.1.85), encoded by cg1453.
- 3-Carboxy-4 MethyL 2-oxopentanoate + H+ → 4 MethyL 2-oxopentanoate + CO2 in the cytosol. 2-Oxo-4_MethyL_3-carboxypentanoate decarboxylation (EC 1.1.1.85), no gene assigned.
- 4 MethyL 2-oxopentanoate + L_Glutamate → 2-Oxoglutarate + L_Leucine in the cytosol. leucine transaminase (irreversible) (EC 2.6.1.42, 2.6.1.6, 2.6.1.67), encoded by cg2418.
- 3 MethyL 2-oxobutanoate + L_Glutamate → 2-Oxoglutarate + L_Valine in the cytosol. valine transaminase (EC 2.6.1.42, 2.6.1.6), encoded by cg2418.
- L_Threonine → 2-Oxobutanoate + Ammonium in the cytosol. L_threonine deaminase (EC 4.3.1.19), encoded by cg1116 or cg2334.
- 2-Oxobutanoate + H+ + Pyruvate → (S)-2-Aceto-2-hydroxybutanoate + CO2 in the cytosol. 2-aceto-2-hydroxybutanoate synthase (EC 2.2.1.6), encoded by cg1435 and cg1436.
- (S)-2-Aceto-2-hydroxybutanoate + H+ + NADPH → (R)-2,3 Dihydroxy-3 Methylpentanoate + NADP+ in the cytosol. ketoL_acid reductoisomerase (2-Acetolactate) (EC 1.1.1.86), encoded by cg1437.
- (R)-2,3 Dihydroxy-3 Methylpentanoate → (S)-3 MethyL 2-oxopentanoate + H2O in the cytosol. Dihydroxy-acid dehydratase (2,3_Dihydroxy-3_Methylpentanoate) (EC 4.2.1.9), encoded by cg1432.
- (S)-3 MethyL 2-oxopentanoate + L_Glutamate → 2-Oxoglutarate + L_Isoleucine in the cytosol. isoleucine transaminase (EC 2.6.1.42), encoded by cg2418.

Genes: cg1435, cg1436, cg1432, cg2418, cg1453, cg1487, cg1488, cg0303, cg1437, cg1116, cg2334